Methane metabolism in Enterococcus hirae (strain ATCC 9790 / DSM 20160 / JCM 8729 / LMG 6399 / NBRC 3181 / NCIMB 6459 / NCDO 1258)
Subsystem of Path2Models BMID000000142748, a genome-scale metabolic model of Enterococcus hirae (strain ATCC 9790 / DSM 20160 / JCM 8729 / LMG 6399 / NBRC 3181 / NCIMB 6459 / NCDO 1258). It holds 14 reactions and 24 genes.
The model assigns no subsystems; reactions are grouped by the KEGG pathway of their KEGG reaction, so a group may be only a fragment of its pathway. Arrows are two-way because the pipeline did not curate directions.

1. D-fructose-1,6-bisphosphate D-glyceraldehyde-3-phosphate-lyase (glycerone-phosphate-forming) (MNXR2184_i), EC 4.1.2.13
   D-fructofuranose 1,6-bisphosphate(4-) ⇌ D-glyceraldehyde 3-phosphate + glycerone phosphate  (intracellular)
   Genes: EHR_04570 or EHR_05280 or EHR_07870 or EHR_07910

2. ATP:glycerone phosphotransferase (MNXR1537_i), EC 2.7.1.29
   H(+) + ADP + glycerone phosphate ⇌ ATP + glycerone  (intracellular)
   Genes: EHR_03490 or EHR_03495

3. ATP:D-fructose-6-phosphate 1-phosphotransferase (MNXR39694_i), EC 2.7.1.11
   H(+) + D-fructofuranose 1,6-bisphosphate(4-) + ADP ⇌ ATP + beta-D-fructofuranose 6-phosphate(2-)  (intracellular)
   Genes: EHR_14015

4. D-Fructose-1,6-bisphosphate 1-phosphohydrolase (MNXR39683_i), EC 3.1.3.11
   H2O + D-fructofuranose 1,6-bisphosphate(4-) ⇌ beta-D-fructofuranose 6-phosphate(2-) + phosphate  (intracellular)
   Genes: EHR_14015

5. 3-Phospho-D-glycerate:NAD+ 2-oxidoreductase (MNXR4184_i), EC 1.1.1.95
   H(+) + NADH(2-) + 3-phospho-hydroxypyruvate ⇌ 3-phospho-D-glycerate + NAD(+)  (intracellular)
   Genes: EHR_13915

6. 2-Phospho-D-glycerate 2,3-phosphomutase (MNXR4195_i), EC 5.4.2.1, 5.4.2.4
   3-phospho-D-glycerate ⇌ 2-phospho-D-glycerate  (intracellular)
   Genes: EHR_01330 or EHR_02895 or EHR_04655 or EHR_10995 or EHR_12695

7. 2-phospho-D-glycerate hydro-lyase (phosphoenolpyruvate-forming) (MNXR1898_i), EC 4.2.1.11
   H2O + phosphoenolpyruvate ⇌ 2-phospho-D-glycerate  (intracellular)
   Genes: EHR_08405

8. acetyl-CoA:phosphate acetyltransferase (MNXR4502_i), EC 2.3.1.8
   CoA + acetyl phosphate(2-) ⇌ acetyl-CoA(4-) + phosphate  (intracellular)
   Genes: EHR_01225

9. pyruvate:ferredoxin 2-oxidoreductase (CoA-acetylating) (MNXR56605_i), EC 1.2.7.-, 1.2.7.1
   H(+) + CO(2) + reduced ferredoxin + acetyl-CoA(4-) ⇌ CoA + oxidized ferredoxin + pyruvate  (intracellular)
   Genes: EHR_12850 or EHR_12855 or EHR_12860 or EHR_12865 or EHR_13315 or EHR_10650

10. ATP:pyruvate,water phosphotransferase (MNXR4414_i), EC 2.7.9.2
   H2O + pyruvate + ATP ⇌ 2 H(+) + AMP + phosphoenolpyruvate + phosphate  (intracellular)
   Genes: EHR_14010

11. ATP:acetate phosphotransferase (MNXR390_i), EC 2.7.2.1, 2.7.2.15
   acetyl phosphate(2-) + ADP ⇌ acetate + ATP  (intracellular)
   Genes: EHR_06670

12. 5,10-Methylenetetrahydrofolate:glycine hydroxymethyltransferase (MNXR2619_i), EC 2.1.2.1
   (6R)-5,10-methylenetetrahydrofolate + H2O + glycine ⇌ L-serine + (6S)-5,6,7,8-tetrahydrofolate  (intracellular)
   Genes: EHR_01970

13. 5,10-methylenetetrahydromethanopterin:glycine hydroxymethyltransferase (MNXR18595_i), EC 2.1.2.-, 2.1.2.1
   H2O + glycine + 5,10-methylenetetrahydromethanopterin(3-) ⇌ L-serine + 5,6,7,8-tetrahydromethanopterin(3-)  (intracellular)
   Genes: EHR_01970

14. L-Serine:glyoxylate aminotransferase (MNXR5465_i), EC 2.6.1.45
   L-serine + glyoxylate ⇌ glycine + 3-hydroxypyruvate  (intracellular)
   Genes: EHR_01970

Genes: EHR_04570, EHR_05280, EHR_07870, EHR_07910, EHR_08405, EHR_01330, EHR_02895, EHR_04655, EHR_10995, EHR_12695, EHR_14015, EHR_13915, EHR_01970, EHR_01225, EHR_06670, EHR_03490, EHR_03495, EHR_12850, EHR_12855, EHR_12860, EHR_12865, EHR_13315, EHR_10650, EHR_14010